Path2Models BMID000000141471: Benzoxazinoid biosynthesis
Organism: Streptococcus pseudopneumoniae (strain IS7493)
1 reaction and 3 genes.
The model assigns no subsystems; reactions are grouped by the KEGG pathway of their KEGG reaction, so a group may be only a fragment of its pathway. Arrows are two-way because the pipeline did not curate directions.

1. (1S,2R)-1-C-(indol-3-yl)glycerol 3-phosphate D-glyceraldehyde-3-phosphate-lyase, EC 4.1.2.8, 4.2.1.20
   indole + D-glyceraldehyde 3-phosphate <=> (1S,2R)-1-C-(indol-3-yl)glycerol 3-phosphate(2-)  (intracellular)
   Genes: trpA or MetaCyc_GHLA_1685_MONOMER or MetaCyc_GHLA_1686_MONOMER

Genes: trpA, MetaCyc_GHLA_1685_MONOMER, MetaCyc_GHLA_1686_MONOMER